Bifidobacterium_longum_NCC2705_SEED_model (dengxiao01/model_contorl): NAD Metabolism
Organism: Bifidobacterium longum NCC2705
3 reactions and 2 genes.
The model file names no subsystems; reactions are grouped by the subsystem or pathway that their identifiers have in BiGG, VMH, KEGG or MetaCyc, so a group may be only a fragment of its pathway.

1. mnxr188509c3, EC 3.1.3.-, 3.1.3.5
   beta-nicotinamide D-ribonucleotide + H2O → beta-nicotinamide D-riboside + phosphate  (cytoplasm)
   Genes: peg.15

2. mnxr188513c3, EC 2.7.7.1, 2.7.7.18
   deamido-NAD(+) + diphosphate ⇌ nicotinate beta-D-ribonucleotide + H(+) + ATP  (cytoplasm)
   Genes: peg.968

3. mnxr188523c3, EC 3.1.3.-, 3.1.3.5
   nicotinate beta-D-ribonucleotide + H2O → beta-D-ribosylnicotinate + phosphate  (cytoplasm)
   Genes: peg.15

Genes: peg.15, peg.968